KBase model GCF_000006965.1: Inositol phosphate metabolism
Organism: Sinorhizobium meliloti 1021
6 reactions and 7 genes.
The model file names no subsystems; reactions are grouped by the subsystem or pathway that their identifiers have in BiGG, VMH, KEGG or MetaCyc, so a group may be only a fragment of its pathway.

- H2O + Inositol 1-phosphate -> Phosphate + L-Inositol in the cytosol. 1D-myo-Inositol 1-phosphate phosphohydrolase (EC 3.1.3.25), encoded by SM_b20362 and SM_b20150 and SMc03994.
- Inositol 1-phosphate <-> D-glucose-6-phosphate in the cytosol. myo-Inositol-1-phosphate synthase, encoded by SM_b20249.
- H2O + Inositol 4-phosphate -> Phosphate + L-Inositol in the cytosol. 1D-myo-Inositol 4-phosphate phosphohydrolase (EC 3.1.3.25), encoded by SM_b20362 and SM_b20150 and SMc03994.
- 2-Inosose -> H2O + DKDI in the cytosol. 2,4,6/3,5-Pentahydroxycyclohexanone hydro-lyase (EC 4.2.1.44), encoded by SMc00433.
- H2O + DKDI -> H+ + 5-Deoxy glucuronic acid in the cytosol. 3D-(3,5/4)-Trihydroxycyclohexane-1,2-dione acylhydrolase (decyclizing) (EC 3.7.1.-, 3.7.1.22), encoded by SMc01166.
- 5-Deoxy glucuronic acid <-> DKH in the cytosol. 5-Deoxy-glucuranate isomerase (EC 5.3.1.-), encoded by SMc00432.